One subsystem of AGORA2 Enterococcus faecium E2369, a genome-scale metabolic model of Enterococcus faecium E2369, version 2.01: 29 reactions and 43 genes.

1. 6-phospho-beta-glucosidase, EC 3.2.1.86
   H2O + Salicin 6-phosphate → 2-(Hydroxymethyl)phenol + D-Glucose 6-phosphate  (cytosol)
   Genes: OM5_RS12090 or OM5_RS05210 or OM5_RS14610 or OM5_RS12075 or OM5_RS05205 or OM5_RS15385
   MetaNetX MNXR68225

2. alpha-D-Glucose 6-phosphate ketol-isomerase, EC 5.3.1.9
   D-Glucose 6-phosphate ⇌ beta-D-glucose 6-phosphate  (cytosol)
   Genes: OM5_RS04555
   MetaNetX MNXR69084

3. beta-D-Glucose 6-phosphate ketol-isomerase, EC 5.3.1.9
   beta-D-glucose 6-phosphate ⇌ D-Fructose 6-phosphate  (cytosol)
   Genes: OM5_RS04555
   MetaNetX MNXR82946

4. Phosphofructokinase, EC 2.7.1.11
   ATP + D-Fructose 6-phosphate → ADP + D-Fructose 1,6-bisphosphate + H+  (cytosol)
   Genes: 1138932.3.1551_22.peg
   MetaNetX MNXR102507

5. Fructose-Bisphosphate Aldolase, EC 4.1.2.13
   D-Fructose 1,6-bisphosphate ⇌ Dihydroxyacetone phosphate + Glyceraldehyde 3-phosphate  (cytosol)
   Genes: 1138932.3.1285_5.peg or 1138932.3.2256_5.peg
   Rhea 14732; KEGG R01068; MetaNetX MNXR99459

6. Triose-Phosphate Isomerase, EC 5.3.1.1
   Dihydroxyacetone phosphate ⇌ Glyceraldehyde 3-phosphate  (cytosol)
   Genes: 1138932.3.404_45.peg
   KEGG R01015; MetaNetX MNXR104918

7. Glyceraldehyde-3-Phosphate Dehydrogenase, EC 1.2.1.12, 1.2.1.59
   Glyceraldehyde 3-phosphate + NAD+ + phosphate ⇌ 3-Phospho-D-glyceroyl phosphate + H+ + NADH  (cytosol)
   Genes: 1138932.3.406_11.peg or 1138932.3.857_11.peg
   Rhea 10303; KEGG R01061; MetaNetX MNXR100040

8. Phosphoglycerate Kinase, EC 2.7.2.3
   3-Phospho-D-glycerate + ATP ⇌ 3-Phospho-D-glyceroyl phosphate + ADP  (cytosol)
   Genes: 1138932.3.405_30.peg
   Rhea 14804; KEGG R01512; MetaNetX MNXR102538

9. Fructose-Bisphosphatase, EC 3.1.3.11
   D-Fructose 1,6-bisphosphate + H2O → D-Fructose 6-phosphate + phosphate  (cytosol)
   Genes: 1138932.3.435_9.peg
   MetaNetX MNXR99465

10. Glucose-6-Phosphate Isomerase, EC 5.3.1.9
   D-Glucose 6-phosphate ⇌ D-Fructose 6-phosphate  (cytosol)
   Genes: 1138932.3.190_27.peg or 1138932.3.2122_27.peg
   MetaNetX MNXR102535

11. phosphoglucomutase, EC 5.4.2.2
   beta D-Glucose 1-phosphate ⇌ beta-D-glucose 6-phosphate  (cytosol)
   Genes: OM5_RS06440 or OM5_RS17310 or OM5_RS12265 or OM5_RS06125 or OM5_RS14685
   MetaNetX MNXR6562

12. Phosphoglucomutase, EC 5.4.2.2, 5.4.2.5, 5.4.2.8
   D-Glucose 1-phosphate ⇌ D-Glucose 6-phosphate  (cytosol)
   Genes: OM5_RS05195
   KEGG R08639; MetaNetX MNXR102548

13. Salicin 6 phosphate glucohydrolase, EC 3.2.1.86
   H2O + Salicin 6-phosphate → 2-(Hydroxymethyl)phenol + beta-D-glucose 6-phosphate  (cytosol)
   Genes: OM5_RS12075 or OM5_RS05205 or OM5_RS15385 or OM5_RS14610 or OM5_RS12090 or OM5_RS05210
   MetaNetX MNXR54928

14. Arbutin 6-phosphate glucohydrolase, EC 3.2.1.86
   Arbutin 6-phosphate + H2O → D-Glucose 6-phosphate + Hydroquinone  (cytosol)
   Genes: OM5_RS12090 or OM5_RS05210 or OM5_RS12075 or OM5_RS05205 or OM5_RS15385 or OM5_RS14610
   MetaNetX MNXR80352

15. Arbutin 6-phosphate glucohydrolase, EC 3.2.1.86
   Arbutin 6-phosphate + H2O → beta-D-glucose 6-phosphate + Hydroquinone  (cytosol)
   Genes: OM5_RS05205 or OM5_RS12075 or OM5_RS15385 or OM5_RS14610 or OM5_RS12090 or OM5_RS05210
   MetaNetX MNXR79708

16. Acetyl Coenzyme A Synthetase, EC 6.2.1.1
   Acetate + ATP + CoA → Acetyl-CoA + AMP + Diphosphate  (cytosol)
   Rhea 23179; KEGG R00235; MetaNetX MNXR95413

17. pyruvate dehydrogenase (dihydrolipoamide) reversible, EC 2.3.1.12
   S-Acetyldihydrolipoamide + CoA ⇌ Acetyl-CoA + dihydrolipoamide  (cytosol)
   Genes: OM5_RS09420
   MetaNetX MNXR55828

18. pyruvate dehydrogenase (dihydrolipoamide dehydrogenase), EC 1.8.1.4
   dihydrolipoamide + NAD+ → H+ + lipoamide + NADH  (cytosol)
   Genes: OM5_RS09425 or OM5_RS14080
   MetaNetX MNXR55548

19. alcohol dehydrogenase (ethanol), EC 1.1.1.1, 1.1.1.71
   Ethanol + NAD+ ⇌ Acetaldehyde + H+ + NADH  (cytosol)
   Genes: OM5_RS11625 or OM5_RS15410
   Rhea 25293; KEGG R00754; MetaNetX MNXR95725

20. 6-phospho-beta-glucosidase, EC 3.2.1.86
   6-Phospho-beta-D-glucosyl-(1,4)-D-glucose + H2O → D-Glucose 6-phosphate + D-glucose  (cytosol)
   Genes: OM5_RS15385 or OM5_RS12075 or OM5_RS05205 or OM5_RS14610 or OM5_RS05210 or OM5_RS12090
   MetaNetX MNXR93692

21. aldose 1-epimerase (glucose), reversible, EC 5.1.3.3
   beta D-glucose ⇌ D-glucose  (cytosol)
   Genes: OM5_RS12260 or OM5_RS13975 or OM5_RS12415
   MetaNetX MNXR93728

22. Hexokinase (D-Glucose:ATP), EC 2.7.1.1, 2.7.1.2
   ATP + D-glucose → ADP + D-Glucose 6-phosphate + H+  (cytosol)
   Genes: OM5_RS04410
   Rhea 17828; KEGG R00299; MetaNetX MNXR100612

23. Enolase, EC 4.2.1.11
   D-Glycerate 2-phosphate ⇌ H2O + Phosphoenolpyruvate  (cytosol)
   Genes: 1138932.3.403_3.peg
   Rhea 10167; KEGG R00658; MetaNetX MNXR97932

24. Pyruvate Kinase, EC 2.7.1.40
   ADP + H+ + Phosphoenolpyruvate → ATP + Pyruvate  (cytosol)
   Genes: 1138932.3.1550_36.peg
   Rhea 18160; KEGG R00200; MetaNetX MNXR103371

25. L-Lactate Dehydrogenase, EC 1.1.1.27
   L-lactate + NAD+ ⇌ H+ + NADH + Pyruvate  (cytosol)
   Genes: OM5_RS10185 or OM5_RS17590
   Rhea 23447; KEGG R00703; MetaNetX MNXR101040

26. fructose-1-phosphate kinase, EC 2.7.1.56
   ATP + D-Fructose 1-phosphate → ADP + D-Fructose 1,6-bisphosphate + H+  (cytosol)
   Genes: (OM5_RS03975 or OM5_RS05015 or OM5_RS08550) and (OM5_RS05015 or OM5_RS08550)
   MetaNetX MNXR2301

27. ATPD-glucose 6-phosphotransferase, EC 2.7.1.1
   ATP + beta D-glucose → ADP + beta-D-glucose 6-phosphate + H+  (cytosol)
   Genes: OM5_RS04410
   MetaNetX MNXR5673

28. Phosphofructokinase, EC 2.7.1.11
   ATP + D-Tagatose 6-phosphate → ADP + H+ + D-Tagatose 1,6-biphosphate  (cytosol)
   Genes: ((OM5_RS05015 or OM5_RS08550) and (OM5_RS03975 or OM5_RS05015 or OM5_RS08550)) or OM5_RS13330
   MetaNetX MNXR4173

29. Phosphoglycerate Mutase, EC 5.4.2.1, 5.4.2.11, 5.4.2.12
   D-Glycerate 2-phosphate ⇌ 3-Phospho-D-glycerate  (cytosol)
   Genes: 1138932.3.1847_33.peg or 1138932.3.2366_33.peg or 1138932.3.34_33.peg
   Rhea 15904; KEGG R01518; MetaNetX MNXR102547

Genes: OM5_RS12090, OM5_RS05210, OM5_RS14610, OM5_RS12075, OM5_RS05205, OM5_RS15385, OM5_RS11625, OM5_RS15410, 1138932.3.403_3.peg, 1138932.3.1285_5.peg, 1138932.3.2256_5.peg, 1138932.3.435_9.peg, OM5_RS03975, OM5_RS05015, OM5_RS08550, OM5_RS04555, OM5_RS12260, OM5_RS13975, OM5_RS12415, 1138932.3.406_11.peg, 1138932.3.857_11.peg, OM5_RS04410, OM5_RS10185, OM5_RS17590, OM5_RS09420, OM5_RS09425, OM5_RS14080, 1138932.3.1551_22.peg, OM5_RS13330, 1138932.3.190_27.peg, 1138932.3.2122_27.peg, 1138932.3.405_30.peg, 1138932.3.1847_33.peg, 1138932.3.2366_33.peg, 1138932.3.34_33.peg, OM5_RS05195, OM5_RS06440, OM5_RS17310, OM5_RS12265, OM5_RS06125, OM5_RS14685, 1138932.3.1550_36.peg, 1138932.3.404_45.peg

Subsystem: Glycolysis/gluconeogenesis